Pathway: Cobalamin transport and metabolism - Bacteroides fragilis 638R
KEGG pathway bfg04980
Organism: Bacteroides fragilis 638R (Prokaryotes > Bacteria > Bacteroidota > Bacteroides)
Genes are placed on KEGG's reference pathway by orthology. The organism may not use every step.
Class: Organismal Systems > Digestive system

Interactions and regulation (reference wiring, genes placed by orthology):
  Key: -> activation, -| inhibition, => induced expression, =| repressed expression, --- binding, -+- dissociation, ..> indirect effect, -/- lost interaction, ... state change.
  BF638R_4133 [MMAB]/BF638R_2495 [MMAB] -> Cob(II)alamin (binding/association)
  Cobamide coenzyme -> mutB/mutA
  Cobamide coenzyme --- argK
  argK --- mutB/mutA

Genes:
  BF638R_4133: putative vitamin B12 related Cobalamin adenosyltransferase [K00798; EC 2.5.1.17]
  BF638R_2495: putative cobalamin adenosyltransferase [K00798; EC 2.5.1.17]
  argK (BF638R_0761): putative Lao/Ao arginine transport system kinase [K07588; EC 3.6.5.-]
  mutB (BF638R_3615): putative methylmalonyl-CoA mutase large subunit [K01847; EC 5.4.99.2]
  mutA (BF638R_3616): putative methylmalonyl-CoA mutase small subunit [K01847; EC 5.4.99.2]
  metH (BF638R_3046): putative 5-methyltetrahydrofolate--homocysteine methyltransferase [K00548; EC 2.1.1.13]
